Path2Models BMID000000140731: Xylene degradation
Organism: Mycoplasma synoviae (strain 53)
1 reaction.
The model assigns no subsystems; reactions are grouped by the KEGG pathway of their KEGG reaction, so a group may be only a fragment of its pathway. Arrows are two-way because the pipeline did not curate directions.

1. acetaldehyde:NAD+ oxidoreductase (CoA-acetylating) (MNXR353_i), EC 1.2.1.10
   H(+) + NADH(2-) + acetyl-CoA(4-) <=> CoA + acetaldehyde + NAD(+)  (intracellular)
   KEGG R00228